Sulfur cycle - Ralstonia solanacearum Po82
KEGG pathway rsn01320
Organism: Ralstonia solanacearum Po82 (Prokaryotes > Bacteria > Betaproteobacteria > Ralstonia)
Genes are placed on KEGG's reference pathway by orthology. The organism may not use every step.
Class: Pathway map

Sulfur is one of the six most common chemical elements CHNOPS that constitute living organisms. This map shows a biogeochemical cycle of sulfur compounds and how different microorganisms are responsible for chemical transformations under different environments including atmospheric, hydrospheric and lithospheric environments. Details of chemical reactions and responsible enzymes are shown in map00920 for Sulfur metabolism. Here chemical transformations are represented by KEGG modules, including sulfur reduction from elemental sulfur to hydrogen sulfide by sulfur-reducing bacteria and archaea, sulfide oxidation from hydrogen sulfide to elemental sulfur by sulfur-oxidizing phototrophs, sulfur oxidataion from thiosulfate to sulfate by sulfur-oxidizing chemotrophs, dissimilatory sulfate reduction by sulfate-reducing bacteria and archaea, and assimilatory sulfate reduction by both prokaryotes and eukaryotes excluding animals.

## Assimilatory sulfate reduction, sulfate => H2S (module M00176, partly present)
Step 1: Sulfate => Adenylyl sulfate. ATP + Sulfate <=> Diphosphate + Adenylyl sulfate (R00529, EC 2.7.7.4). Catalysed by sulfate adenylyltransferase subunit 1: cysN (RSPO_c01030); sulfate adenylyltransferase subunit 2: cysD (RSPO_c01029).
Step 2: Adenylyl sulfate => 3'-Phosphoadenylyl sulfate. ATP + Adenylyl sulfate <=> ADP + 3'-Phosphoadenylyl sulfate (R00509, EC 2.7.1.25). Catalysed by adenylylsulfate kinase: cysC (RSPO_c00297), cysC2 (RSPO_m00166).
Step 3: 3'-Phosphoadenylyl sulfate => Sulfite. Thioredoxin + 3'-Phosphoadenylyl sulfate <=> Thioredoxin disulfide + Sulfite + Adenosine 3',5'-bisphosphate (R02021, EC 1.8.4.8). Catalysed by phosphoadenosine phosphosulfate reductase: cysH (RSPO_c01028).
Step 4: Sulfite => Hydrogen sulfide. Hydrogen sulfide + 3 NADP+ + 3 H2O <=> Sulfite + 3 NADPH + 3 H+ (R00858, EC 1.8.1.2). Catalysed by sulfite reductase (NADPH) hemoprotein beta-component: cysI1 (RSPO_c01025).

## Further reactions
  Thiosulfate => Sulfate. Thiosulfate + 5 H2O + 8 Ferricytochrome c <=> 2 Sulfate + 8 Ferrocytochrome c + 10 H+ (R10151). Catalysed by L-cysteine S-thiosulfotransferase: RSPO_c00208; L-cysteine S-thiosulfotransferase: RSPO_c00209; S-sulfosulfanyl-L-cysteine sulfohydrolase: RSPO_c00211; sulfur-oxidizing protein SoxY: soxY (RSPO_c00205); sulfur-oxidizing protein SoxZ: RSPO_c00206.
  Hydrogen sulfide => Sulfur. Hydrogen sulfide + 2 Ferricytochrome c <=> Sulfur + 2 Ferrocytochrome c + 2 H+ (R09499, EC 1.8.2.3). Catalysed by sulfide dehydrogenase [flavocytochrome c] flavoprotein chain: soxF (RSPO_c00202); cytochrome subunit of sulfide dehydrogenase: RSPO_c00201.
  Hydrogen sulfide => L-Cysteine. O-Acetyl-L-serine + Hydrogen sulfide <=> L-Cysteine + Acetate (R00897, EC 2.5.1.47). Catalysed by cysteine synthase: cysK (RSPO_m00290).

## Modules complete in this genome
  Cysteine biosynthesis, serine => cysteine (M00021)
  Sulfur oxidation, SOX system, thiosulfate => sulfate (M00595)
  Sulfide oxidation, sulfide => sulfur (M00985)
